Gut microbiome atlas model msp_0886: genome-scale metabolic model of [Firmicutes] bacterium CAG:449 (metagenomic species pangenome msp_0886)
An automatically built model of a metagenomic species pangenome from the Human Gut Microbiome Atlas. It has no gene rules.

The model has 1217 reactions, 1284 metabolites and 0 genes. Metabolites by compartment: cytosol 1147, boundary 136, extracellularC 1.
The model file names no subsystems; reactions are grouped by the subsystem or pathway that their identifiers have in BiGG, VMH, KEGG or MetaCyc, so a group may be only a fragment of its pathway.

Subsystems (reactions, genes):
- Reactions with no subsystem: 335, 0
- Transport: 147, 0
- Exchange and demand reactions: 128, 0
- Purine metabolism: 52, 0
- Pyrimidine metabolism: 43, 0
- Fatty acid biosynthesis: 23, 0
- Metabolism of xenobiotics by cytochrome P450: 20, 0
- Steroid hormone biosynthesis: 19, 0
- Aminoacyl-tRNA biosynthesis: 18, 0
- Starch and sucrose metabolism: 17, 0
- Galactose metabolism: 16, 0
- Biosynthesis of 12-, 14- and 16-membered macrolides: 16, 0
- Glycolysis / Gluconeogenesis: 15, 0
- Terpenoid backbone biosynthesis: 15, 0
- Pentose phosphate pathway: 14, 0
- Cysteine and methionine metabolism: 13, 0
- Porphyrin and chlorophyll metabolism: 12, 0
- Nicotinate and nicotinamide metabolism: 12, 0
- Glycerolipid metabolism: 12, 0
- Lysine biosynthesis: 11, 0
- Biosynthesis of unsaturated fatty acids: 11, 0
- Drug metabolism - other enzymes: 11, 0
- Pentose and glucuronate interconversions: 10, 0
- Amino sugar and nucleotide sugar metabolism: 9, 0
- Alanine, aspartate and glutamate metabolism: 9, 0
- Thiamine metabolism: 9, 0
- One carbon pool by folate: 9, 0
- Pantothenate and CoA biosynthesis: 8, 0
- Fructose and mannose metabolism: 8, 0
- Primary bile acid biosynthesis: 8, 0
- Peptidoglycan biosynthesis: 8, 0
- Pyruvate metabolism: 7, 0
- Glycine, serine and threonine metabolism: 7, 0
- Glycerophospholipid metabolism: 7, 0
- Butanoate metabolism: 7, 0
- Phenylalanine, tyrosine and tryptophan biosynthesis: 7, 0
- Riboflavin metabolism: 6, 0
- Streptomycin biosynthesis: 6, 0
- Sphingolipid metabolism: 6, 0
- Glyoxylate and dicarboxylate metabolism: 5, 0
- Vitamin B6 metabolism: 5, 0
- Propanoate metabolism: 5, 0
- Histidine metabolism: 5, 0
- Valine, leucine and isoleucine biosynthesis: 5, 0
- Methane metabolism: 4, 0
- Citrate cycle (TCA cycle): 4, 0
- Arginine and proline metabolism: 4, 0
- Ubiquinone and other terpenoid-quinone biosynthesis: 4, 0
- Lipopolysaccharide biosynthesis: 4, 0
- Drug metabolism - cytochrome P450: 4, 0
- Taurine and hypotaurine metabolism: 3, 0
- D-Glutamine and D-glutamate metabolism: 3, 0
- Synthesis and degradation of ketone bodies: 3, 0
- Lysine degradation: 3, 0
- Benzoate degradation: 3, 0
- Retinol metabolism: 3, 0
- Phenylalanine metabolism: 2, 0
- D-Alanine metabolism: 2, 0
- Glutathione metabolism: 2, 0
- Sulfur metabolism: 2, 0
- Carbon fixation in photosynthetic organisms: 2, 0
- Biotin metabolism: 2, 0
- Fatty acid elongation: 2, 0
- Cyanoamino acid metabolism: 2, 0
- Tyrosine metabolism: 2, 0
- Selenocompound metabolism: 2, 0
- Butirosin and neomycin biosynthesis: 2, 0
- Naphthalene degradation: 2, 0
- Ether lipid metabolism: 2, 0
- Chloroalkane and chloroalkene degradation: 2, 0
- (aminomethyl)phosphonate degradation: 1, 0
- Tropane, piperidine and pyridine alkaloid biosynthesis: 1, 0
- S-methyl-5-thio-alpha-D-ribose 1-phosphate degradation II: 1, 0
- choline-O-sulfate degradation: 1, 0
- succinoglycan biosynthesis: 1, 0
- sedoheptulose bisphosphate bypass: 1, 0
- homospermidine biosynthesis: 1, 0
- Caprolactam degradation: 1, 0
- L-lysine biosynthesis I: 1, 0
- methylglyoxal degradation VI: 1, 0
- superpathway of seleno-compound metabolism: 1, 0
- D-Arginine and D-ornithine metabolism: 1, 0
- lactose degradation II: 1, 0
- Phenylpropanoid biosynthesis: 1, 0
- Biosynthesis of ansamycins: 1, 0
- Bisphenol degradation: 1, 0
- colanic acid building blocks biosynthesis: 1, 0
- Fatty Acid Degradation: 1, 0
- Glycosphingolipid biosynthesis - ganglio series: 1, 0
- Carotenoid biosynthesis: 1, 0
- vancomycin resistance I: 1, 0
- superpathway of fatty acid biosynthesis II (plant): 1, 0
- superpathway of phospholipid biosynthesis I (bacteria): 1, 0
- Flavone and flavonol biosynthesis: 1, 0
- Fluorobenzoate degradation: 1, 0
- Phosphonate and phosphinate metabolism: 1, 0
- ketogluconate metabolism: 1, 0
- Ascorbate and aldarate metabolism: 1, 0
- Polyketide sugar unit biosynthesis: 1, 0
- ATP biosynthesis: 1, 0
- L-leucine degradation I: 1, 0

Biomass reaction Biomass_Bacteria: 54.613 H2O + 59.98 ATP + 0.001787 NAD + 4.5e-05 NADH + 0.000335 NADPH + 0.000112 NADP + 0.000168 CoA + 0.01128 NH3 + 0.000223 FAD + 0.000223 Pyridoxal phosphate + 0.000223 S-Adenosyl-L-methionine + 0.000279 Acetyl-CoA + 0.2557 L-Glutamate + 0.000223 Heme + 0.003008 Mn2+ + 0.5953 Glycine + 0.003008 Zn2+ + 0.4991 L-Alanine + 0.2091 GTP + 0.3334 L-Lysine + 0.2342 L-Aspartate + 0.000223 GSH + 0.00376 Sulfate + 0.2874 L-Arginine + 0.1298 CTP + 0.2557 L-Glutamine + 0.2097 L-Serine + 0.000223 TPP + 0.003008 Cu2+ + 0.1493 L-Methionine + 0.1401 UTP + 0.004512 Ca2+ + 0.05523 L-Tryptophan + 0.18 L-Phenylalanine + 0.134 L-Tyrosine + 3.1e-05 Malonyl-CoA + 9.8e-05 Succinyl-CoA + 0.08899 L-Cysteine + 0.000223 Tetrahydrofolate + 0.004512 Cl- + 0.4378 L-Leucine + 0.02481 dATP + 0.03327 Putrescine + 0.0921 L-Histidine + 0.000223 5-10-Methylenetetrahydrofolate + 0.2148 L-Proline + 0.2342 L-Asparagine + 0.003008 Co2+ + 0.4119 L-Valine + 0.2465 L-Threonine + 0.000223 10-Formyltetrahydrofolate + 0.000223 Chorismate + 0.000223 Riboflavin + 0.02561 dGTP + 0.007519 Mg + 0.006744 Spermidine + 0.2823 L-Isoleucine + 0.000223 5-Methyltetrahydrofolate + 0.02561 dCTP + 0.02481 TTP + 0.000223 Siroheme + 5.5e-05 Bactoprenyl diphosphate + 0.006767 Fe2+ + 0.006767 fe3 + 0.001345 two linked disacharide tripeptide murein units (uncrosslinked, middle of chain) + 0.000605 two disacharide linked murein units, tripeptide crosslinked tetrapeptide (A2pm->D-ala) (middle of chain) + 0.005381 two linked disacharide tetrapeptide murein units (uncrosslinked, middle of chain) + 0.005448 two disacharide linked murein units, tetrapeptide corsslinked tetrapeptide (A2pm->D-ala) (middle of chain) + 0.000673 three disacharide linked murein units (tetrapeptide crosslinked tetrapeptide (A2pm->D-ala) & tetrapeptide corsslinked tetrapeptide (A2pm->D-ala)) (middle of chain) => 59.81 ADP + 58.8062 Phosphate + 0.7498 PPi + 59.81 H+ + Biomass